246787.0 (lanl/friendlyNets): Arginine and proline metabolism
Organism: Bacteroides cellulosilyticus
17 reactions and 16 genes.
The model file names no subsystems; reactions are grouped by the subsystem or pathway that their identifiers have in BiGG, VMH, KEGG or MetaCyc, so a group may be only a fragment of its pathway.

- L-Glutamate + ATP -> L-Glutamyl 5-phosphate + ADP in the cytosol. ATP:L-glutamate 5-phosphotransferase (EC 2.7.2.11), encoded by QUT89562.1.
- NADPH + H+ + L-Glutamyl 5-phosphate -> L-Glutamate5-semialdehyde + NADP + Phosphate in the cytosol. L-glutamate-5-semialdehyde:NADP+ 5-oxidoreductase (phosphorylating) (EC 1.2.1.41), encoded by QUT89545.1.
- L-Glutamate5-semialdehyde -> H2O + H+ + 1-Pyrroline-5-carboxylate in the cytosol. L-glutamate 5-semialdehyde dehydratase (spontaneous), no gene assigned.
- NADP + L-Proline <-> 1-Pyrroline-5-carboxylate + NADPH + 2 H+ in the cytosol. L-Proline:NADP+ 5-oxidoreductase (EC 1.5.1.2), encoded by QUT89592.1.
- NAD + L-Proline <-> NADH + 2 H+ + 1-Pyrroline-5-carboxylate in the cytosol. L-Proline:NAD+ 5-oxidoreductase (EC 1.5.1.2), encoded by QUT89592.1.
- L-Glutamate + L-Glutamate5-semialdehyde -> 2-Oxoglutarate + Ornithine in the cytosol. L-Ornithine:2-oxo-acid aminotransferase (EC 2.6.1.13), no gene assigned.
- Ornithine -> NH3 + L-Proline in the cytosol. L-ornithine ammonia-lyase (cyclizing; L-proline-forming) (EC 4.3.1.12), encoded by QUT93298.1.
- Ornithine + Carbamoylphosphate -> Phosphate + H+ + Citrulline in the cytosol. Carbamoyl-phosphate:L-ornithine carbamoyltransferase (EC 2.1.3.3), no gene assigned.
- Acetyl-CoA + L-Glutamate -> N-Acetyl-L-glutamate + CoA + H+ in the cytosol. Acetyl-CoA:L-glutamate N-acetyltransferase (EC 2.3.1.1), encoded by QUT90543.1 or QUT92288.1 or QUT91589.1 or QUT91225.1.
- Carbamoylphosphate + N2-Succinyl-L-ornithine + H+ -> N-Succinyl-L-citrulline + Phosphate in the cytosol. carbamoyl-phosphate:N2-succinyl-L-ornithine carbamoyltransferase (EC 2.1.3.11), encoded by QUT89544.1.
- L-Arginine + H+ -> Agmatine + CO2 in the cytosol. L-arginine carboxy-lyase (agmatine-forming) (EC 4.1.1.19), encoded by QUT89264.1.
- H2O + Agmatine -> NH3 + N-Carbamoylputrescine in the cytosol. Agmatine iminohydrolase (EC 3.5.3.12), encoded by QUT91691.1.
- N-Carbamoylputrescine + H2O + 2 H+ -> CO2 + NH3 + Putrescine in the cytosol. N-Carbamoylputrescine amidohydrolase (EC 3.5.1.53), encoded by QUT91690.1.
- NADPH + H+ + Putrescine + L-Aspartate4-semialdehyde <-> H2O + NADP + (2S)-2-amino-5-[(3-aminopropyl)amino]pentanoate in the cytosol. carboxyspermidine:NADP+ oxidoreductase (EC 1.5.1.-, 1.5.1.43), encoded by QUT92579.1.
- (2S)-2-amino-5-[(3-aminopropyl)amino]pentanoate + H+ -> CO2 + Spermidine in the cytosol. carboxyspermidine carboxy-lyase (spermidine-forming) (EC 4.1.1.-, 4.1.1.96), encoded by QUT91180.1.
- H2O + L-Arginine -> Ornithine + Urea in the cytosol. L-Arginine amidinohydrolase (EC 3.5.3.1), encoded by QUT92291.1.
- n-acetylglutamyl-phosphate + NADPH + H+ -> 2-Acetamido-5-oxopentanoate + NADP + Phosphate in the cytosol. N-acetyl-L-glutamate-5-semialdehyde:NADP+ 5-oxidoreductase (phosphrylating) (EC 1.2.1.38), encoded by QUT89594.1.